Reactions with no subsystem in Eubacterium eligens (strain ATCC 27750 / VPI C15-48) (part 2 of 5)
Subsystem of Path2Models BMID000000141288, a genome-scale metabolic model of Eubacterium eligens (strain ATCC 27750 / VPI C15-48). It holds 634 reactions and 351 genes.

- purine ribonucleoside + arsenate(2-) <=> ribose-1-arsenate + purine nucleobase in the intracellular. MNXR37677_i (EC 2.4.2.1), encoded by MetaCyc_GH1N_963_MONOMER.
- a purine 2'-deoxyribonucleoside: + phosphate <=> purine nucleobase + 2-deoxy-alpha-D-ribose 1-phosphate(2-) in the intracellular. RXN-14029, encoded by MetaCyc_GH1N_963_MONOMER.
- purine ribonucleoside + phosphate <=> alpha-D-ribose 1-phosphate(2-) + purine nucleobase in the intracellular. MNXR37237_i (EC 2.4.2.1), encoded by MetaCyc_GH1N_963_MONOMER.
- H(+) + pyrimidine nucleoside + phosphate <=> alpha-D-ribose 1-phosphate(2-) + pyrimidine nucleobase in the intracellular. MNXR62083_i (EC 2.4.2.2), encoded by MetaCyc_GH1N_1112_MONOMER.
- S-adenosyl-L-homocysteine + cobalt-precorrin-5A <=> S-adenosyl-L-methionine + cobalt-precorrin-4 in the intracellular. MNXR37817_i (EC 2.1.1.133), encoded by MetaCyc_GH1N_2253_MONOMER.
- H(+) + S-adenosyl-L-methionine + cobalt-precorrin-3 <=> S-adenosyl-L-homocysteine + cobalt-precorrin-4 in the intracellular. MNXR37816_i (EC 2.1.1.131), encoded by MetaCyc_GH1N_2251_MONOMER.
- precorrin-6B + S-adenosyl-L-methionine <=> precorrin-7: C44H52N4O14 + S-adenosyl-L-homocysteine + CO(2) + 3 H(+) in the intracellular. RXN-13824, encoded by MetaCyc_GH1N_2249_MONOMER.
- S-adenosyl-L-homocysteine + precorrin-2(7-) <=> S-adenosyl-L-methionine + precorrin-1(8-) in the intracellular. MNXR6043_i (EC 2.1.1.107), encoded by MetaCyc_GH1N_453_MONOMER.
- H(+) + S-adenosyl-L-homocysteine + precorrin-1(8-) <=> S-adenosyl-L-methionine + uroporphyrinogen III(8-) in the intracellular. S-adenosyl-L-methionine:uroporphyrinogen-III C-methyltransferase (EC 2.1.1.107), encoded by MetaCyc_GH1N_453_MONOMER.
- precorrin-7: C44H52N4O14 + S-adenosyl-L-methionine <=> precorrin-8X(7-) + S-adenosyl-L-homocysteine + 2 H(+) in the intracellular. RXN-13826, no gene assigned.
- H(+) + S-adenosyl-L-homocysteine + acetate + precorrin-6A <=> precorrin-5(8-) + S-adenosyl-L-methionine + H2O in the intracellular. MNXR32316_i (EC 2.1.1.152), no gene assigned.
- 2 H(+) + precorrin-4(8-) + S-adenosyl-L-homocysteine <=> S-adenosyl-L-methionine + precorrin-3B in the intracellular. MNXR36765_i (EC 2.1.1.131), encoded by MetaCyc_GH1N_2251_MONOMER.
- H2O + NAD(+) + precorrin-3B <=> H(+) + NADH(2-) + precorrin-3A(7-) + dioxygen in the intracellular. MNXR37261_i (EC 1.14.13.83), no gene assigned.
- 3 H(+) + 2 NADH(2-) + L-histidine zwitterion <=> L-histidinol(1+) + H2O + 2 NAD(+) in the intracellular. L-Histidinol:NAD+ oxidoreductase (EC 1.1.1.23), encoded by hisD [EUBELI_01022] or MetaCyc_GH1N_1022_MONOMER.
- H(+) + NADH(2-) + 3-methoxy-4-hydroxyphenylglycolaldehyde <=> 3-methoxy-4-hydroxyphenylglycol + NAD(+) in the intracellular. MNXR21100_i (EC 1.1.1.1), encoded by MetaCyc_GH1N_428_MONOMER or MetaCyc_GH1N_1489_MONOMER or MetaCyc_GH1N_2053_MONOMER.
- H2O + fatty aldehyde + NAD(+) <=> 2 H(+) + NADH(2-) + a 2,3,4-saturated fatty acid in the intracellular. MNXR64144_i (EC 1.2.1.-), no gene assigned.
- diphosphate(3-) + AMP + a 2,3,4-saturated fatty acyl CoA <=> CoA + ATP + a 2,3,4-saturated fatty acid in the intracellular. MNXR61858_i (EC 6.2.1.3), encoded by MetaCyc_GH1N_2397_MONOMER or MetaCyc_GH1N_271_MONOMER or MetaCyc_GH1N_1907_MONOMER.
- H(+) + NADH(2-) + 3-methylthiopropanal <=> 3-methylthiopropanol + NAD(+) in the intracellular. MNXR22914_i (EC 1.1.1.1), encoded by MetaCyc_GH1N_428_MONOMER or MetaCyc_GH1N_1489_MONOMER or MetaCyc_GH1N_2053_MONOMER.
- H(+) + NADH(2-) + ketone <=> a secondary alcohol + NAD(+) in the intracellular. Secondary_alcohol:NAD+ oxidoreductase (EC 1.1.1.1, 1.1.1.-), encoded by MetaCyc_GH1N_428_MONOMER or MetaCyc_GH1N_1489_MONOMER or MetaCyc_GH1N_2053_MONOMER.
- phytol + NAD(+) <=> phytenal: C20H38O + NADH(2-) + H(+) in the intracellular. RXN66-478, encoded by MetaCyc_GH1N_428_MONOMER or MetaCyc_GH1N_1489_MONOMER or MetaCyc_GH1N_2053_MONOMER.
- H(+) + NADH(2-) + 3-methylbutanal <=> isoamylol + NAD(+) in the intracellular. 3-Methylbutanol:NAD(P) oxidoreductase (EC 1.1.1.1, 1.1.1.265), encoded by MetaCyc_GH1N_428_MONOMER or MetaCyc_GH1N_1489_MONOMER or MetaCyc_GH1N_2053_MONOMER.
- H2O + fatty aldehyde + NAD(+) <=> 2 H(+) + NADH(2-) + a straight chain 2,3,4-saturated fatty acid in the intracellular. MNXR64148_i (EC 1.2.1.-), no gene assigned.
- diphosphate(3-) + AMP + a straight chain 2,3,4-saturated fatty acyl CoA <=> CoA + ATP + a straight chain 2,3,4-saturated fatty acid in the intracellular. MNXR64149_i (EC 6.2.1.-), encoded by MetaCyc_GH1N_2397_MONOMER or MetaCyc_GH1N_1907_MONOMER.
- H(+) + NADH(2-) + 3-indoleglycolaldehyde <=> NAD(+) + indole-3-glycol in the intracellular. MNXR22689_i (EC 1.1.1.1), encoded by MetaCyc_GH1N_428_MONOMER or MetaCyc_GH1N_1489_MONOMER or MetaCyc_GH1N_2053_MONOMER.
- phytenal: C20H38O + NAD(+) + H2O <=> phytenate: C20H37O2 + NADH(2-) + 2 H(+) in the intracellular. RXN66-479, no gene assigned.
- H(+) + NADH(2-) + isobutyraldehyde <=> isobutanol + NAD(+) in the intracellular. MNXR22890_i (EC 1.1.1.1), encoded by MetaCyc_GH1N_428_MONOMER or MetaCyc_GH1N_1489_MONOMER or MetaCyc_GH1N_2053_MONOMER.
- H(+) + NADH(2-) + 2-methylbutanal <=> 2-methylbutan-1-ol + NAD(+) in the intracellular. MNXR22908_i (EC 1.1.1.1), encoded by MetaCyc_GH1N_428_MONOMER or MetaCyc_GH1N_1489_MONOMER or MetaCyc_GH1N_2053_MONOMER.
- H(+) + NADH(2-) + FMNH2 + dioxygen <=> 5,6-dimethylbenzimidazole + D-erythrose 4-phosphate(2-) + unknown + NAD(+) in the intracellular. MNXR23444_i (EC 1.14.99.40), no gene assigned.
- H(+) + NADH(2-) + 3,22-dioxochol-4-en-24-oyl-CoA <=> NAD(+) + 22-hydroxy-3-oxochol-4-en-24-oyl-CoA in the intracellular. MNXR22324_i (EC 1.1.1.35), encoded by MetaCyc_GH1N_1652_MONOMER.
- 5 H(+) + NADH(2-) + L-glutamine residue <=> 4 H(+) + an ubiquinol + NAD(+) in the intracellular. MNXR62045_i (EC 1.6.5.3), encoded by MetaCyc_GH1N_201_MONOMER.
- L-glutamine residue + sn-glycerol 3-phosphate(2-) <=> an ubiquinol + glycerone phosphate in the intracellular. MNXR63900_i (EC 1.1.5.3), no gene assigned.
- ethanol + L-glutamine residue <=> an ubiquinol + acetaldehyde in the intracellular. MNXR62271_i (EC 1.1.5.5), encoded by MetaCyc_GH1N_428_MONOMER or MetaCyc_GH1N_1489_MONOMER or MetaCyc_GH1N_2053_MONOMER.
- (S)-dihydroorotate + L-glutamine residue <=> an ubiquinol + orotate in the intracellular. MNXR63948_i (EC 1.3.5.2, 1.3.99.11), encoded by MetaCyc_GH1N_534_MONOMER.
- succinate(2-) + L-glutamine residue <=> an ubiquinol + fumarate(2-) in the intracellular. MNXR64189_i (EC 1.3.5.1), encoded by MetaCyc_GH1N_1430_MONOMER.
- L-canavanine + fumarate(2-) <=> canavaninosuccinate in the intracellular. MNXR22505_i (EC 4.3.2.1), encoded by MetaCyc_GH1N_1217_MONOMER.
- H(+) + canavaninosuccinate + diphosphate(3-) + AMP <=> O-ureidohomoserine + ATP + L-aspartate(1-) in the intracellular. MNXR20784_i (EC 6.3.4.5), encoded by MetaCyc_GH1N_592_MONOMER.
- carbamoyl phosphate(2-) + L-canaline <=> O-ureidohomoserine + phosphate in the intracellular. MNXR23556_i (EC 2.1.3.-), encoded by MetaCyc_GH1N_1676_MONOMER.
- an L-amino acid + L-aspartate(1-) <=> a dipetide with aspartate at N-terminal + H2O in the intracellular. MNXR36924_i (EC 3.4.13.21), encoded by MetaCyc_GH1N_411_MONOMER.
- H(+) + succinate(2-) + Iminoaspartate <=> L-aspartate(1-) + fumarate(2-) in the intracellular. MNXR55084_i (EC 1.4.3.-, 1.4.3.16), encoded by MetaCyc_GH1N_1430_MONOMER.
- succinate(2-) + a menaquinone <=> a menaquinol + fumarate(2-) in the intracellular. MNXR52112_i (EC 1.3.5.4), encoded by MetaCyc_GH1N_1430_MONOMER.
- protoporphyrinogen(2-) + 3 a menaquinone <=> 3 a menaquinol + Protoporphyrin in the intracellular. MNXR63934_i (EC 1.3.5.3), no gene assigned.
- a menaquinol + oxaloacetate <=> a menaquinone + (S)-malate in the intracellular. MNXR52452_i (EC 1.1.5.4), no gene assigned.
- a quinone + (S)-malate <=> a quinol + oxaloacetate in the intracellular. MNXR37177_i (EC 1.1.5.4), encoded by MetaCyc_GH1N_522_MONOMER or MetaCyc_GH1N_1448_MONOMER.
- citrate <=> acetate + oxaloacetate in the intracellular. citrate oxaloacetate-lyase (forming acetate from the pro-S carboxymethyl group of citrate) (EC 4.1.3.6), encoded by EUBELI_RS01730 [EUBELI_00356] or EUBELI_RS13065 [EUBELI_20588].
- H(+) + thioredoxin + trioxidosulfanidosulfate(1-) + O-acetyl-L-serine zwitterion <=> thioredoxin disulfide + acetate + L-cysteine zwitterion + HSO(3)(-) in the intracellular. O3-acetyl-L-serine:thiosulfate 2-amino-2-carboxyethyltransferase (reducing, L-cysteine-forming) (EC 2.5.1.47, 2.5.1.49, 4.2.99.8), encoded by cysK [EUBELI_00048] or cysK [EUBELI_00752] or EUBELI_RS03070 [EUBELI_00638] or EUBELI_RS12050 [EUBELI_20370] or EUBELI_RS13145 [EUBELI_20605].
- 2 H(+) + acetate + L-selenocysteine zwitterion <=> H(+) + O-acetyl-L-serine zwitterion + hydrogen selenide in the intracellular. O3-Acetyl-L-serine acetate-lyase (adding hydrogen sulfide) (EC 2.5.1.47), encoded by MetaCyc_GH1N_48_MONOMER or MetaCyc_GH1N_752_MONOMER.
- H(+) + acetate + L-methionine zwitterion <=> methanethiol + O-acetyl-L-homoserine zwitterion in the intracellular. O-acetyl-L-homoserine:methanethiol 3-amino-3-carboxypropyltransferase (EC 2.5.1.49, 4.2.99.10), encoded by MetaCyc_GH1N_2437_MONOMER or MetaCyc_GH1N_2671_MONOMER or MetaCyc_GH1N_638_MONOMER.
- 1-methylthio-xylulose 5-phosphate: C6H11O7PS + 2 H(+) <=> 1-deoxy-D-xylulose 5-phosphate(2-) + methanethiol in the intracellular. RXN-14007, no gene assigned.
- 4-methyl-5-(2-phosphonatooxyethyl)thiazole(2-) <=> C15815 + 1-deoxy-D-xylulose 5-phosphate(2-) + L-tyrosine zwitterion in the intracellular. R07464, encoded by EUBELI_RS02300 [EUBELI_00477] or thiH [EUBELI_00478].
- 2-iminoacetate + C15815 + L-tyrosine zwitterion <=> 4-methyl-5-(2-phosphonatooxyethyl)thiazole(2-) in the intracellular. R07465, encoded by EUBELI_RS02300 [EUBELI_00477].
- 2 H(+) + 2-iminoacetate + 5'-deoxyadenosine + L-methionine zwitterion + 4-methylphenol + an oxidized electron acceptor <=> S-adenosyl-L-methionine + AH2 + L-tyrosine zwitterion in the intracellular. MNXR57578_i (EC 4.1.99.19), encoded by MetaCyc_GH1N_478_MONOMER.
- H(+) + precorrin-3A(7-) + S-adenosyl-L-homocysteine <=> S-adenosyl-L-methionine + precorrin-2(7-) in the intracellular. MNXR4115_i (EC 2.1.1.130), no gene assigned.
- 4 H(+) + cobalt-precorrin-2 <=> precorrin-2(7-) + Co(2+) in the intracellular. MNXR63613_i (EC 4.99.1.3), encoded by MetaCyc_GH1N_2259_MONOMER.
- 2 H(+) + S-adenosyl-L-methionine + cobalt-precorrin-7 <=> CO(2) + S-adenosyl-L-homocysteine + cobalt-precorrin-8x in the intracellular. MNXR9219_i (EC 2.1.1.196), encoded by MetaCyc_GH1N_2249_MONOMER.
- cobalt-precorrin-8x <=> cobyrinate in the intracellular. MNXR37818_i, encoded by MetaCyc_GH1N_2255_MONOMER.
- 2 H2O + 2 ATP + 2 L-glutamine zwitterion + cobyrinate <=> 3 H(+) + 2 ADP + 2 L-glutamate + 2 phosphate + cob(II)yrinic acid a,c diamide(4-) in the intracellular. MNXR63614_i (EC 6.3.5.11), encoded by MetaCyc_GH1N_2248_MONOMER.
- 3 H(+) + flavin mononucleotide + 2 cob(I)yrinate a,c-diamide <=> FMNH2 + 2 cob(II)yrinic acid a,c diamide(4-) in the intracellular. MNXR62101_i (EC 1.16.8.1), no gene assigned.
- a 5,10-methylene-tetrahydrofolate + ATP + L-glutamate <=> a 5,10-methylene-tetrahydrofolate + ADP + phosphate in the intracellular. MNXR37935_i (EC 6.3.2.17), encoded by MetaCyc_GH1N_1611_MONOMER.
- ATP + an N10-formyl-tetrahydrofolate + L-glutamate <=> ADP + an N10-formyl-tetrahydrofolate + phosphate in the intracellular. MNXR37110_i (EC 6.3.2.17), encoded by MetaCyc_GH1N_1611_MONOMER.
- ADP + an N10-formyl-tetrahydrofolate + phosphate <=> a tetrahydrofolate-glutamate + ATP + formate in the intracellular. MNXR22734_i (EC 6.3.4.3), encoded by MetaCyc_GH1N_1474_MONOMER.
- H2O + formyl-L-methionyl peptide <=> H(+) + formate + methionyl peptide in the intracellular. Formyl-L-methionyl peptide amidohydrolase (EC 3.5.1.88), encoded by MetaCyc_GH1N_715_MONOMER.
- H2O + GTP <=> H(+) + formate + 7,8-dihydroneopterin 3'-triphosphate(4-) in the intracellular. GTP 7,8-8,9-dihydrolase (EC 3.5.4.16), encoded by MetaCyc_GH1N_2205_MONOMER.
- H(+) + N(2)-formyl-N(1)-(5-phospho-D-ribosyl)glycinamide(2-) + ADP + phosphate <=> ATP + formate + N(1)-(5-phospho-D-ribosyl)glycinamide(1-) in the intracellular. glycinamide ribonucleotide transformylase (EC 2.1.2.-), encoded by MetaCyc_GH1N_550_MONOMER.
- H(+) + formate <=> CO(2) + H2 in the intracellular. R09094, no gene assigned.
- H(+) + a myristoyl-[acp] + malonyl-CoA <=> CoA + CO(2) + a 3-oxo-palmitoyl-[acp] in the intracellular. MNXR63797_i (EC 2.3.1.41), encoded by MetaCyc_GH1N_2348_MONOMER or MetaCyc_GH1N_271_MONOMER.
- H(+) + NADPH + a 3-oxo-palmitoyl-[acp] <=> an (R)-3-hydroxypalmitoyl-[acp] + NADP(+) in the intracellular. MNXR23882_i (EC 1.1.1.100), encoded by MetaCyc_GH1N_2347_MONOMER or MetaCyc_GH1N_2637_MONOMER or MetaCyc_GH1N_271_MONOMER or MetaCyc_GH1N_362_MONOMER or MetaCyc_GH1N_707_MONOMER or MetaCyc_GH1N_1719_MONOMER.
- H2O + a trans hexadecenoyl-[acp] <=> an (R)-3-hydroxypalmitoyl-[acp] in the intracellular. MNXR20008_i (EC 4.2.1.59), encoded by MetaCyc_GH1N_271_MONOMER.
- H(+) + NADPH + acetoacetyl-CoA <=> (S)-3-hydroxybutanoyl-CoA(4-) + NADP(+) in the intracellular. MNXR61626_i (EC 1.1.1.157), encoded by MetaCyc_GH1N_1652_MONOMER.
- H(+) + NADH(2-) + acetoacetyl-CoA <=> (S)-3-hydroxybutanoyl-CoA(4-) + NAD(+) in the intracellular. MNXR62429_i (EC 1.1.1.35), no gene assigned.
- H(+) + NADH(2-) + (5-hydroxyindol-3-yl)acetaldehyde <=> NAD(+) + 5-hydroxytryptophol in the intracellular. MNXR21032_i (EC 1.1.1.1), encoded by MetaCyc_GH1N_428_MONOMER or MetaCyc_GH1N_1489_MONOMER or MetaCyc_GH1N_2053_MONOMER.
- H(+) + NADH(2-) + (S)-lactaldehyde <=> (S)-propane-1,2-diol + NAD(+) in the intracellular. (S)-Propane-1,2-diol:NAD+ oxidoreductase (EC 1.1.1.77), encoded by MetaCyc_GH1N_2415_MONOMER.
- H(+) + NADH(2-) + 4-hydroxybenzoyl-acetyl-CoA <=> 3-(4-hydroxyphenyl)-3-hydroxy-propionyl-CoA + NAD(+) in the intracellular. MNXR21331_i (EC 1.1.1.35), encoded by MetaCyc_GH1N_1652_MONOMER.
- H(+) + NADH(2-) + 3-oxohexanoyl-CoA <=> (S)-3-hydroxyhexanoyl-CoA + NAD(+) in the intracellular. MNXR62629_i (EC 1.1.1.35), encoded by MetaCyc_GH1N_1652_MONOMER.
- H(+) + NADH(2-) + 3-oxodecanoyl-CoA <=> (S)-3-hydroxydecanoyl-CoA + NAD(+) in the intracellular. MNXR62610_i (EC 1.1.1.35), encoded by MetaCyc_GH1N_1652_MONOMER.
- H(+) + NADH(2-) + 3-[(3aS,4S,5R,7aS)-5-hydroxy-7a-methyl-1-oxo-octahydro-1H-inden-4-yl]-3-oxopropanoyl-CoA <=> NAD(+) + 3-[(3aS,4S,5R,7aS)-5-hydroxy-7a-methyl-1-oxo-octahydro-1H-inden-4-yl]-3-hydroxypropanoyl-CoA in the intracellular. MNXR22345_i (EC 1.1.1.35), encoded by MetaCyc_GH1N_1652_MONOMER.
- H2O + (2E)-3-[(3aS,4S,5R,7aS)-5-hydroxy-7a-methyl-1-oxo-octahydro-1H-inden-4-yl]prop-2-enoyl-CoA <=> 3-[(3aS,4S,5R,7aS)-5-hydroxy-7a-methyl-1-oxo-octahydro-1H-inden-4-yl]-3-hydroxypropanoyl-CoA in the intracellular. MNXR22344_i (EC 4.2.1.-), no gene assigned.
- H(+) + NADH(2-) + 3-oxo-fatty acyl-CoA(4-) <=> a (3S)-3-hydroxyacyl-CoA + NAD(+) in the intracellular. MNXR61444_i (EC 1.1.1.211, 1.1.1.35), encoded by MetaCyc_GH1N_1652_MONOMER.
- H2O + a trans-2-enoyl-CoA <=> a (3S)-3-hydroxyacyl-CoA in the intracellular. MNXR20333_i (EC 4.2.1.17, 4.2.1.74), encoded by MetaCyc_GH1N_1652_MONOMER.
- a (3R)-3-hydroxyacyl-CoA <=> a (3S)-3-hydroxyacyl-CoA in the intracellular. MNXR20609_i (EC 5.1.2.3), encoded by MetaCyc_GH1N_1652_MONOMER.
- H(+) + NADH(2-) + 3,24-dioxocholest-4-en-26-oyl-CoA <=> NAD(+) + 24-hydroxy-3-oxocholest-4-en-26-oyl-CoA in the intracellular. MNXR22320_i (EC 1.1.1.35), encoded by MetaCyc_GH1N_1652_MONOMER.
- D-threo-isocitrate(3-) + NAD(+) <=> NADH(2-) + CO(2) + 2-oxoglutarate in the intracellular. MNXR3068_i (EC 1.1.1.286, 1.1.1.41), encoded by MetaCyc_GH1N_1275_MONOMER.
- D-threo-isocitrate(3-) + NADP(+) <=> CO(2) + 2-oxoglutarate + NADPH in the intracellular. MNXR3069_i (EC 1.1.1.42), encoded by MetaCyc_GH1N_1275_MONOMER.
- H(+) + NADH(2-) + 2-oxoglutarate <=> (R)-2-hydroxyglutarate + NAD(+) in the intracellular. MNXR583_i (EC 1.1.1.-), no gene assigned.
- 3 H(+) + acetate + 2-Hydroxyglutaryl-CoA <=> 4 H(+) + acetyl-CoA(4-) + (R)-2-hydroxyglutarate in the intracellular. MNXR58194_i (EC 2.8.3.12), no gene assigned.
- H(+) + CoA + N(1)-acetylsperminium(3+) <=> acetyl-CoA(4-) + spermine(4+) in the intracellular. MNXR1597_i (EC 2.3.1.57, 2.6.1.29), encoded by MetaCyc_GH1N_702_MONOMER.
- H(+) + CoA + Aliphatic-N-Acetyl-Diamines <=> an aliphatic α,ω-diamine + acetyl-CoA(4-) in the intracellular. MNXR20296_i (EC 2.3.1.57), encoded by MetaCyc_GH1N_702_MONOMER.
- H(+) + CoA + N(1)-acetylspermidine <=> spermidine(3+) + acetyl-CoA(4-) in the intracellular. MNXR4886_i (EC 2.3.1.57), no gene assigned.
- CoA + a ribosomal protein-N-acetyl-L-alanine <=> acetyl-CoA(4-) + a ribosomal protein-L-alanine in the intracellular. MNXR19372_i (EC 2.3.1.128), encoded by MetaCyc_GH1N_377_MONOMER or MetaCyc_GH1N_2023_MONOMER.
- CoA + acetoacetyl-CoA <=> 2 acetyl-CoA(4-) in the intracellular. MNXR61851_i (EC 2.3.1.9), no gene assigned.
- CoA + 6-O-acetyl-beta-D-galactoside <=> acetyl-CoA(4-) + a beta-D-galactoside in the intracellular. Acyl-CoA:beta-D-galactoside 6-acetyltransferase (EC 2.3.1.18), encoded by MetaCyc_GH1N_12_MONOMER.
- CoA + a [methyl-Co(III) corrinoid Fe-S protein] + carbon monoxide <=> acetyl-CoA(4-) + a [Co(I) corrinoid Fe-S protein] in the intracellular. MNXR61853_i (EC 2.3.1.169), no gene assigned.
- 5-methyltetrahydrofolate(2-) + a [Co(I) corrinoid Fe-S protein] <=> (6S)-5,6,7,8-tetrahydrofolate + a [methyl-Co(III) corrinoid Fe-S protein] in the intracellular. MNXR20546_i (EC 2.1.1.258), no gene assigned.
- (6S)-5,6,7,8-tetrahydrofolate + N-formylmethionyl-tRNA(fMet) <=> 10-formyltetrahydrofolate(2-) + L-methionyl-tRNA(fMet) in the intracellular. MNXR62026_i (EC 2.1.2.9), encoded by MetaCyc_GH1N_716_MONOMER.
- (6R)-5,10-methylenetetrahydrofolate + H2O <=> formaldehyde + (6S)-5,6,7,8-tetrahydrofolate in the intracellular. R09093, no gene assigned.
- H2O + bromochloromethane <=> 2 H(+) + Cl(-) + formaldehyde + bromide in the intracellular. Bromochloromethane halidohydrolase (EC 3.8.1.1), encoded by MetaCyc_GH1N_2061_MONOMER.
- a [glycine-cleavage complex H protein] N6-aminomethyldihydrolipoyl-L-lysine + (6S)-5,6,7,8-tetrahydrofolate <=> a [glycine-cleavage complex H protein] N6-dihydrolipoyl-L-lysine + NH4(+) + (6R)-5,10-methylenetetrahydrofolate in the intracellular. MNXR20390_i (EC 2.1.2.10), no gene assigned.
- H(+) + NADH(2-) + a [glycine-cleavage complex H protein] N6-lipoyl-L-lysine <=> a [glycine-cleavage complex H protein] N6-dihydrolipoyl-L-lysine + NAD(+) in the intracellular. MNXR23378_i (EC 1.8.1.4), no gene assigned.
- H(+) + NADH(2-) + oxalatosuccinate(3-) <=> D-threo-isocitrate(3-) + NAD(+) in the intracellular. MNXR5767_i (EC 1.1.1.-, 1.1.1.41), encoded by MetaCyc_GH1N_1275_MONOMER.
- H(+) + oxalatosuccinate(3-) + NADPH <=> D-threo-isocitrate(3-) + NADP(+) in the intracellular. MNXR5632_i (EC 1.1.1.-, 1.1.1.42), encoded by MetaCyc_GH1N_1275_MONOMER.
- H2O + cis-aconitate(3-) <=> D-threo-isocitrate(3-) in the intracellular. MNXR444_i (EC 4.2.1.3), no gene assigned.
- H(+) + NADPH + acetoacetyl-CoA <=> (R)-3-hydroxybutanoyl-CoA(4-) + NADP(+) in the intracellular. MNXR63284_i (EC 1.1.1.36), encoded by MetaCyc_GH1N_1652_MONOMER.
- H(+) + NADPH + 2,5-didehydro-D-gluconate <=> NADP(+) + 2-dehydro-D-gluconate in the intracellular. 2-dehydro-D-gluconate:NADP+ 2-oxidoreductase (EC 1.1.1.274), encoded by MetaCyc_GH1N_2232_MONOMER.
- 2,5-didehydro-D-gluconate + NADPH + H(+) <=> 2-dehydro-L-idonate + NADP(+) in the intracellular. RXN0-7020, encoded by MetaCyc_GH1N_2232_MONOMER.
- H(+) + N-acetyl-L-2-aminoadipate 6-phosphate + NADPH <=> N-acetyl-L-2-aminoadipate semialdehyde + NADP(+) + phosphate in the intracellular. MNXR22677_i, encoded by MetaCyc_GH1N_593_MONOMER.
- H(+) + NADPH + 2,5-didehydro-D-gluconate <=> NADP(+) + 5-dehydro-D-gluconate in the intracellular. 5-dehydro-D-gluconate:NADP+ 2-oxidoreductase (EC 1.1.1.-, 1.1.1.215), encoded by MetaCyc_GH1N_2232_MONOMER.
- H(+) + NADPH + 5-dehydro-D-gluconate <=> D-gluconate + NADP(+) in the intracellular. D-Gluconate:NADP+ 5-oxidoreductase (EC 1.1.1.69), encoded by MetaCyc_GH1N_1110_MONOMER.
- (4S)-4-hydroxy-2,3,4,5-tetrahydro-(2S)-dipicolinate + NADPH + H(+) <=> (S)-2,3,4,5-tetrahydrodipicolinate(2-) + NADP(+) + H2O in the intracellular. RXN-14014, encoded by MetaCyc_GH1N_1587_MONOMER.
- (1R,2R)-cyclohexa-3,5-diene-1,2-diol + NADP(+) <=> H(+) + catechol + NADPH in the intracellular. trans-1,2-dihydrobenzene-1,2-diol:NADP+ oxidoreductase (EC 1.3.1.20), encoded by MetaCyc_GH1N_2179_MONOMER.
- 3 H(+) + NADP(+) + divinyl protochlorophyllide a <=> NADPH + 131-oxo-magnesium-protoporphyrin IX 13-monomethyl ester in the intracellular. MNXR37828_i (EC 1.14.13.-), no gene assigned.
- 3 H(+) + NADP(+) + 131-oxo-magnesium-protoporphyrin IX 13-monomethyl ester <=> NADPH + 131-hydroxy-magnesium-protoporphyrin IX 13-monomethyl ester in the intracellular. MNXR37827_i (EC 1.14.13.-), no gene assigned.
- H2O + NADPH + magnesium-protoporphyrin IX 13-monomethyl ester <=> 3 H(+) + NADP(+) + 131-hydroxy-magnesium-protoporphyrin IX 13-monomethyl ester in the intracellular. MNXR52397_i (EC 1.14.13.-), no gene assigned.
- H(+) + H(+) + apo-4'-lycopenoate + NADPH <=> apo-4'-lycopenal + H2O + NADP(+) in the intracellular. MNXR62516_i (EC 1.2.1.-), encoded by MetaCyc_GH1N_427_MONOMER.
- glycolaldehyde + H(+) + NADPH <=> ethylene glycol + NADP(+) in the intracellular. RXN-14023, encoded by MetaCyc_GH1N_427_MONOMER.
- H(+) + 3alpha,12alpha-dihydroxy-7-oxo-5beta-cholanate + NADPH <=> 7-epicholate + NADP(+) in the intracellular. MNXR9994_i (EC 1.1.1.201), no gene assigned.
- H(+) + a 2-alkenal + NADPH <=> an n-alkanal + NADP(+) in the intracellular. n-alkanal:NADP+ 2-oxidoreductase (EC 1.3.1.74), encoded by MetaCyc_GH1N_757_MONOMER or MetaCyc_GH1N_989_MONOMER or MetaCyc_GH1N_1124_MONOMER or MetaCyc_GH1N_1158_MONOMER or MetaCyc_GH1N_1360_MONOMER or MetaCyc_GH1N_1621_MONOMER or MetaCyc_GH1N_1851_MONOMER.
- H(+) + 3alpha,7alpha-dihydroxy-12-oxo-5beta-cholanate + NADPH <=> 3alpha,7alpha,12beta-trihydroxy-5beta-cholanate + NADP(+) in the intracellular. 12beta-hydroxysteroid:NADP+ 12-oxidoreductase (EC 1.1.1.238), no gene assigned.
- H(+) + 3alpha,7alpha-dihydroxy-12-oxo-5beta-cholanate + NADPH <=> cholate + NADP(+) in the intracellular. 3alpha,7alpha,12alpha-trihydroxy-5beta-cholanate:NADP+ 12-oxidoreductase (EC 1.1.1.176), no gene assigned.
- H(+) + NADH(2-) + 3-dehydrocholate <=> cholate + NAD(+) in the intracellular. MNXR21502_i (EC 1.1.1.-), no gene assigned.
- H(+) + NADH(2-) + 3alpha,12alpha-dihydroxy-7-oxo-5beta-cholanate <=> cholate + NAD(+) in the intracellular. 3alpha,7alpha,12alpha-Trihydroxy-5beta-cholanate:NAD+ 7-oxidoreductase (EC 1.1.1.159), encoded by MetaCyc_GH1N_1110_MONOMER.
- H(+) + NADH(2-) + a trans-octadec-2-enoyl-[acp] <=> a stearoyl-[acp] + NAD(+) in the intracellular. MNXR23934_i (EC 1.3.1.9), no gene assigned.
- H2O + a stearoyl-[acp] <=> H(+) + stearate + holo-[acyl-carrier protein] in the intracellular. MNXR63775_i (EC 3.1.2.14), no gene assigned.
- 1-palmitoyl-sn-glycerol 3-phosphate + a palmitoyl-[acp] <=> dipalmitoyl phosphatidate + holo-[acyl-carrier protein] in the intracellular. MNXR38007_i (EC 2.3.1.51), no gene assigned.
- H2O + a palmitoleoyl-[acp] <=> H(+) + holo-[acyl-carrier protein] + palmitoleate in the intracellular. MNXR37888_i (EC 3.1.2.14), no gene assigned.
- H2O + a palmitoyl-[acp] <=> H(+) + palmitate + holo-[acyl-carrier protein] in the intracellular. MNXR37887_i (EC 3.1.2.14), no gene assigned.
- a cis-delta19-C38:1-[acp] + a malonyl-[acp] <=> a cis-delta21-3-oxo-C40:1-[acp] + CO(2) + holo-[acyl-carrier protein] in the intracellular. MNXR64018_i (EC 2.3.1.41), encoded by MetaCyc_GH1N_2348_MONOMER.
- H(+) + a cis-delta21-3-oxo-C40:1-[acp] + NADPH <=> a cis-delta21-3-hydroxyC40:1-[acp] + NADP(+) in the intracellular. MNXR64043_i (EC 1.1.1.100), encoded by MetaCyc_GH1N_2347_MONOMER or MetaCyc_GH1N_2637_MONOMER or MetaCyc_GH1N_362_MONOMER or MetaCyc_GH1N_707_MONOMER or MetaCyc_GH1N_1719_MONOMER.
- H(+) + trans-hexadec-2-enal + NADPH <=> NADP(+) + hexadecanal in the intracellular. hexadecanal:NADP+ delta2-oxidoreductase (EC 1.3.1.27), encoded by MetaCyc_GH1N_757_MONOMER or MetaCyc_GH1N_989_MONOMER or MetaCyc_GH1N_1124_MONOMER or MetaCyc_GH1N_1158_MONOMER or MetaCyc_GH1N_1360_MONOMER or MetaCyc_GH1N_1621_MONOMER or MetaCyc_GH1N_1851_MONOMER.
- H(+) + a trans-Δ3-cis-Δ9-hexadecenoyl-[acp] + NADPH <=> NADP(+) + a palmitoleoyl-[acp] in the intracellular. MNXR20971_i (EC 1.3.1.10), no gene assigned.
- a 3-oxo-cis-vaccenoyl-[acp] + CO(2) + holo-[acyl-carrier protein] <=> a palmitoleoyl-[acp] + a malonyl-[acp] in the intracellular. MNXR36778_i (EC 2.3.1.179), no gene assigned.
- a cis-docos-3-enoyl-[acp] + a malonyl-[acp] <=> a cis-delta5-3-oxo-C24:1-[acp] + CO(2) + holo-[acyl-carrier protein] in the intracellular. MNXR64038_i (EC 2.3.1.41), no gene assigned.
- H(+) + a cis-delta5-3-oxo-C24:1-[acp] + NADPH <=> a cis-delta5-3-hydroxyC24:1-[acp] + NADP(+) in the intracellular. MNXR64080_i (EC 1.1.1.100), encoded by MetaCyc_GH1N_2347_MONOMER or MetaCyc_GH1N_2637_MONOMER or MetaCyc_GH1N_362_MONOMER or MetaCyc_GH1N_707_MONOMER or MetaCyc_GH1N_1719_MONOMER.
- H(+) + a cis,cis-delta17,29-3-oxo-C48:2-[acp] + NADPH <=> a cis,cis-delta17,29-3-hydroxyC48:2-[acp] + NADP(+) in the intracellular. MNXR64079_i (EC 1.1.1.100), encoded by MetaCyc_GH1N_2347_MONOMER or MetaCyc_GH1N_2637_MONOMER or MetaCyc_GH1N_362_MONOMER or MetaCyc_GH1N_707_MONOMER or MetaCyc_GH1N_1719_MONOMER.
- H(+) + a cis-delta11-3-oxo-C30:1-[acp] + NADPH <=> a cis-delta11-3-hydroxyC30:1-[acp] + NADP(+) in the intracellular. MNXR64021_i (EC 1.1.1.100), encoded by MetaCyc_GH1N_2347_MONOMER or MetaCyc_GH1N_2637_MONOMER or MetaCyc_GH1N_362_MONOMER or MetaCyc_GH1N_707_MONOMER or MetaCyc_GH1N_1719_MONOMER.